One subsystem of SRR22360817_bin.7 (ParkinsonLab/Chicken_microbiome), a genome-scale metabolic model of an organism or community that the file does not name: 14 reactions and 2 genes.

1. Adenosine ribohydrolase, EC 3.2.2.1
   H2O + Adenosine → Adenine + D-Ribose  (cytosol)
   Genes: k141_24842_1385_510

2. Xanthosine ribohydrolase, EC 3.2.2.1
   H2O + Xanthosine ⇌ D-Ribose + XAN  (cytosol)
   Genes: k141_24842_1385_510

3. N-D-ribosylpurine ribohydrolase, EC 3.2.2.1
   H2O + Nebularine ⇌ D-Ribose + Purine  (cytosol)
   Genes: k141_24842_1385_510

4. N-D-ribosylpurine ribohydrolase, EC 3.2.2.1
   H2O + Nebularine ⇌ Purine + beta-D-Ribofuranose  (cytosol)
   Genes: k141_24842_1385_510

5. Adenosine ribohydrolase, EC 3.2.2.1
   H2O + Adenosine ⇌ Adenine + beta-D-Ribofuranose  (cytosol)
   Genes: k141_24842_1385_510

6. AMP:diphosphate phospho-D-ribosyltransferase, EC 2.4.2.7
   PRPP + Adenine → H+ + AMP + PPi  (cytosol)
   Genes: k141_34842_407_3

7. Guanosine ribohydrolase, EC 3.2.2.1
   H2O + Guanosine ⇌ Guanine + beta-D-Ribofuranose  (cytosol)
   Genes: k141_24842_1385_510

8. GMP:diphosphate 5-phospho-alpha-D-ribosyltransferase, EC 2.4.2.7
   PRPP + Guanine → H+ + PPi + GMP  (cytosol)
   Genes: k141_34842_407_3

9. Inosine ribohydrolase, EC 3.2.2.1
   H2O + Inosine ⇌ HYXN + beta-D-Ribofuranose  (cytosol)
   Genes: k141_24842_1385_510

10. Xanthosine ribohydrolase, EC 3.2.2.1
   H2O + Xanthosine ⇌ XAN + beta-D-Ribofuranose  (cytosol)
   Genes: k141_24842_1385_510

11. N-Ribosylnicotinamide ribohydrolase, EC 3.2.2.1
   H2O + N-Ribosylnicotinamide → H+ + D-Ribose + Nicotinamide  (cytosol)
   Genes: k141_24842_1385_510

12. Guanosine ribohydrolase, EC 3.2.2.1
   H2O + Guanosine → Guanine + D-Ribose  (cytosol)
   Genes: k141_24842_1385_510

13. Inosine ribohydrolase, EC 3.2.2.1
   H2O + Inosine → D-Ribose + HYXN  (cytosol)
   Genes: k141_24842_1385_510

14. N-ribosylnicotinamide ribohydrolase, EC 3.2.2.1
   H2O + N-Ribosylnicotinamide → H+ + Nicotinamide + beta-D-Ribofuranose  (cytosol)
   Genes: k141_24842_1385_510

Genes: k141_34842_407_3, k141_24842_1385_510

Subsystem: guanine and guanosine salvage II